One subsystem of SRR9274829.asm1 (Gibbons-Lab/2021_microbiome_course_data), a genome-scale metabolic model of an organism or community that the file does not name: 66 reactions and 12 genes.
The model file names no subsystems; reactions are grouped by the subsystem or pathway that their identifiers have in BiGG, VMH, KEGG or MetaCyc, so a group may be only a fragment of its pathway.

reaction | equation | compartment | EC | gene rule | PMID
3 hydroxyacyl CoA dehydratase  3 hydroxyheptanoyl CoA | H2O + Hep 2 enoyl CoA <=> 3 Hydroxyheptanoyl CoA | cytosol | - | k141_47_67 | -
3 hydroxyacyl CoA dehydrogenase   3 oxoheptaryl CoA | 3 Hydroxyheptanoyl CoA + NAD+ => 3 oxoheptanoyl CoA + H+ + NADH | cytosol | - | k141_47_67 | -
3 hydroxyacyl CoA dehydratase  3 hydroxynonanoyl CoA | H2O + Nona 2 enoyl CoA <=> 3 Hydroxynonanoyl CoA | cytosol | - | k141_47_67 | -
3 hydroxyacyl CoA dehydrogenase  3 oxononaryl CoA | 3 Hydroxynonanoyl CoA + NAD+ => 3 Oxononanoyl CoA + H+ + NADH | cytosol | - | k141_47_67 | -
3 hydroxyacyl CoA dehydratase  3 hydroxyphenyldecanoyl CoA | H2O + Phenyl deca 2 enoyl CoA <=> 3 Hydroxyphenyldecanoyl CoA | cytosol | - | k141_47_67 | -
3 hydroxyacyl CoA dehydrogenase  3 oxophenydecanoyl CoA | 3 Hydroxyphenyldecanoyl CoA + NAD+ => 3 Oxophenyldecanoyl CoA + H+ + NADH | cytosol | - | k141_47_67 | -
3 hydroxyacyl CoA dehydratase  3 hydroxyphenylnonanoyl CoA | H2O + Phenyl nona 2 enoyl CoA <=> 3 Hydroxyphenylnonanoyl CoA | cytosol | - | k141_47_67 | -
3 hydroxyacyl CoA dehydrogenase  3 oxophenynonanoyl CoA | 3 Hydroxyphenylnonanoyl CoA + NAD+ => 3 Oxophenylnonanoyl CoA + H+ + NADH | cytosol | - | k141_47_67 | -
3 hydroxyacyl CoA dehydratase  3 hydroxyphenyloctanoyl CoA | H2O + Phenyl octa 2 enoyl CoA <=> 3 Hydroxyphenyloctanoyl CoA | cytosol | - | k141_47_67 | -
3 hydroxyacyl CoA dehydrogenase  3 oxophenyoctanoyl CoA | 3 Hydroxyphenyloctanoyl CoA + NAD+ => 3 Oxophenyloctanoyl CoA + H+ + NADH | cytosol | - | k141_47_67 | -
3 hydroxyacyl CoA dehydratase  3 hydroxyphenylheptanoyl CoA | H2O + Phenyl hepta 2 enoyl CoA <=> 3 Hydroxyphenylheptanoyl CoA | cytosol | - | k141_47_67 | -
3 hydroxyacyl CoA dehydrogenase  3 oxophenyheptanoyl CoA | 3 Hydroxyphenylheptanoyl CoA + NAD+ => 3 Oxophenylheptanoyl CoA + H+ + NADH | cytosol | - | k141_47_67 | -
3 hydroxyacyl CoA dehydratase  3 hydroxyphenylhexanoyl CoA | H2O + Phenyl hexa 2 enoyl CoA <=> 3 Hydroxyphenylhexanoyl CoA | cytosol | - | k141_47_67 | -
3 hydroxyacyl CoA dehydrogenase  3 oxophenyhexanoyl CoA | 3 Hydroxyphenylhexanoyl CoA + NAD+ => 3 Oxophenylhexanoyl CoA + H+ + NADH | cytosol | - | k141_47_67 | -
3 hydroxyacyl CoA dehydratase  3 hydroxyphenylpentanoyl CoA | H2O + Phenyl pent 2 enoyl CoA <=> 3 Hydroxyphenylpentanoyl CoA | cytosol | - | k141_47_67 | -
3 hydroxyacyl CoA dehydrogenase  3 oxophenypentanoyl CoA | 3 Hydroxyphenylpentanoyl CoA + NAD+ => 3 Oxophenylpentanoyl CoA + H+ + NADH | cytosol | - | k141_47_67 | -
3 hydroxyacyl CoA dehydratase  3 hydroxyphenylbutyryl CoA | H2O + 4 Phenyl but 2 enoyl CoA <=> 3 Hydroxyphenylbutanoyl CoA | cytosol | - | k141_47_67 | -
3 hydroxyacyl CoA dehydrogenase  3 oxophenybutyryl CoA | 3 Hydroxyphenylbutanoyl CoA + NAD+ => 3 Oxophenylbutanoyl CoA + H+ + NADH | cytosol | - | k141_47_67 | -
3 hydroxyacyl CoA dehydratase  3 hydroxy 6 acetylthiohexanoyl CoA | 6 acetylthiohex 2 enoyl CoA + H2O <=> 3 Hydroxy 6 acetylthiohexanoyl CoA | cytosol | - | k141_47_67 | -
3 hydroxyacyl CoA dehydrogenase  3 oxo 6acetylthiohexanoyl CoA | 3 Hydroxy 6 acetylthiohexanoyl CoA + NAD+ => 3 Oxo 6 acetylthiohexanoyl CoA + H+ + NADH | cytosol | - | k141_47_67 | -
3 hydroxyacyl CoA dehydratase  3 hydroxy  7Z  tetradecenyl CoA | S 3 hydroxy 7Z tetradecenyl CoA <=> H2O + Trans cis tetradeca 2 7 dienoyl CoA | cytosol | - | k141_47_67 | -
Acyl CoA dehydrogenase  cis tetradec 7 enoyl CoA | FAD + Tetradecenoyl-CoA (n-C14:1CoA) <=> FADH2 + Trans cis tetradeca 2 7 dienoyl CoA | cytosol | - | - | -
3 hydroxyacyl CoA dehydratase  3 hydroxy  5Z  dodedecenyl CoA | S 3 hydroxy 5Z dodedecenyl CoA <=> Trans cis dodedeca 2 5 dienoyl CoA + H2O | cytosol | - | k141_47_67 | -
Acyl CoA dehydrogenase  cis dodedec 5 enoyl CoA  C121d5 | Cis dodedec 5 enoyl CoA + FAD + H+ <=> Trans cis dodedeca 2 5 dienoyl CoA + FADH2 | cytosol | - | - | -
3 hydroxyacyl CoA dehydratase  3 hydroxy  5Z  tetradecenyl CoA | 3-hydroxy-(5Z)-dodecenoyl-CoA <=> H2O + Trans cis tetradeca 2 5 dienoyl CoA | cytosol | - | k141_47_67 | -
3 hydroxyacyl CoA dehydratase  3 hydroxy  5Z 8Z  tetradec dienyl CoA | S 3 hydroxy 5Z 8Z tetradecedienyl CoA <=> H2O + Trans cis cis tetradec 2 5 8 trienoyl CoA | cytosol | - | k141_47_67 | -
3 hydroxyacyl CoA dehydratase  3 hydroxy  6Z  dodedecenyl CoA | S 3 hydroxy 6Z dodedecenyl CoA <=> Trans cis dodedec 2 6 dienoyl CoA + H2O | cytosol | - | k141_47_67 | -
3 hydroxyacyl CoA dehydratase  3 hydroxy  4Z  decenyl CoA | 3 Hydroxy 4Z decenoyl CoA <=> 2 trans 4 cis decadienoyl CoA + H2O | cytosol | - | k141_47_67 | -
2 4 dienoyl CoA reductase | 2 trans 4 cis decadienoyl CoA + H+ + NADPH => Trans-Dec-2-enoyl-CoA + NADP+ | cytosol | - | k141_13_30 | -
Acyl CoA dehydrogenase  4 cis decenoyl CoA | 4 cis decenoyl CoA + FAD + 2 H+ <=> 2 trans 4 cis decadienoyl CoA + FADH2 | cytosol | - | - | -
Linoleoyl-CoA hydrolase (18:2(9Z,12Z)) | H2O + Linoleic coenzyme A => CoA + H+ + Linoleic acid (all cis C18:2) n-6 | cytosol | 3.1.2.2 | k141_33_38 | -
Fatty acid  CoA ligase  tetradecenoate | ATP + CoA + Tetradecenoate (n-C14:1) => AMP + Diphosphate + Tetradecenoyl-CoA (n-C14:1CoA) | cytosol | 6.2.1.3 | k141_17_25 or k141_22_18 or k141_24_42 or k141_27_241 or k141_40_66 | -
Fatty acid  CoA ligase  hexanoate | ATP + CoA + Hexanoate (n-C6:0) => AMP + Hexanoyl-CoA (n-C6:0CoA) + Diphosphate | cytosol | - | - | -
3 hydroxyacyl CoA dehydrogenase  3 oxo  7Z  tetradecenyl CoA | S 3 hydroxy 7Z tetradecenyl CoA + NAD+ => 3 oxo 7Z tetradecenyl CoA + H+ + NADH | cytosol | - | k141_47_67 | -
Acetyl CoA C acyltransferase  cis dodedec 5 enoyl CoA  C121d5 | 3 oxo 7Z tetradecenyl CoA + CoA => Acetyl-CoA + Cis dodedec 5 enoyl CoA | cytosol | - | - | -
Fatty acid synthase  n C80   lumped reaction | Acetyl-CoA + 8 H+ + 3 Malonyl CoA + 6 NADPH => 3 CO2 + 4 CoA + 2 H2O + 6 NADP+ + Octanoate (n-C8:0) | cytosol | 2.3.1.85 | k141_38_9 or (k141_32_27 and k141_38_9) | -
Fatty acid synthase  n C100 | 3 H+ + Malonyl CoA + 2 NADPH + Octanoate (n-C8:0) => CO2 + CoA + Decanoate (n-C10:0) + H2O + 2 NADP+ | cytosol | 2.3.1.85 | k141_38_9 or (k141_32_27 and k141_38_9) | -
Fatty acid synthase  n C120 | Decanoate (n-C10:0) + 3 H+ + Malonyl CoA + 2 NADPH => CO2 + CoA + Dodecanoate (n-C12:0) + H2O + 2 NADP+ | cytosol | 2.3.1.85 | k141_38_9 or (k141_32_27 and k141_38_9) | -
Fatty acid synthase  n C140 | Dodecanoate (n-C12:0) + 3 H+ + Malonyl CoA + 2 NADPH => CO2 + CoA + H2O + 2 NADP+ + Tetradecanoate (n-C14:0) | cytosol | 2.3.1.85 | k141_38_9 or (k141_32_27 and k141_38_9) | -
Fatty acid oxidation (tetradecanoate) | ATP + 7 CoA + 6 FAD + 6 H2O + 6 NAD+ + Tetradecanoate (n-C14:0) => 7 Acetyl-CoA + AMP + 6 FADH2 + 6 H+ + 6 NADH + Diphosphate | cytosol | - | k141_47_67 | -
Fatty acid synthase  n C160 | 3 H+ + Malonyl CoA + 2 NADPH + Tetradecanoate (n-C14:0) => CO2 + CoA + H2O + Hexadecanoate (n-C16:0) + 2 NADP+ | cytosol | 2.3.1.85 | k141_38_9 or (k141_32_27 and k141_38_9) | -
Fatty acid oxidation (n-C16:0) | ATP + 8 CoA + 7 FAD + 7 H2O + Hexadecanoate (n-C16:0) + 7 NAD+ => 8 Acetyl-CoA + AMP + 7 FADH2 + 7 H+ + 7 NADH + Diphosphate | cytosol | - | k141_47_67 | -
Fatty acid synthase  n C180 | 3 H+ + Hexadecanoate (n-C16:0) + Malonyl CoA + 2 NADPH => CO2 + CoA + H2O + 2 NADP+ + Octadecanoate (n-C18:0) | cytosol | 2.3.1.85 | k141_38_9 or (k141_32_27 and k141_38_9) | -
Fatty acid oxidation (octadecanoate) | ATP + 9 CoA + 8 FAD + 8 H2O + 8 NAD+ + Octadecanoate (n-C18:0) => 9 Acetyl-CoA + AMP + 8 FADH2 + 8 H+ + 8 NADH + Diphosphate | cytosol | - | k141_47_67 | -
Fatty acid synthase  n C181 | 4 H+ + Hexadecanoate (n-C16:0) + Malonyl CoA + 3 NADPH + O2 => CO2 + CoA + 3 H2O + 3 NADP+ + Octadecenoate (n-C18:1) | cytosol | - | k141_32_27 and k141_38_9 | -
FAO10 | ATP + 9 CoA + 7 FAD + 8 H2O + 8 NAD+ + Octadecenoate (n-C18:1) => 9 Acetyl-CoA + AMP + 7 FADH2 + 8 H+ + 8 NADH + Diphosphate | cytosol | - | k141_47_67 | -
Fatty acid synthase  n C161 | 4 H+ + Malonyl CoA + 3 NADPH + O2 + Tetradecanoate (n-C14:0) => CO2 + CoA + 3 H2O + Hexadecenoate (n-C16:1) + 3 NADP+ | cytosol | - | k141_32_27 and k141_38_9 | -
FAO11 | ATP + 8 CoA + 6 FAD + 7 H2O + Hexadecenoate (n-C16:1) + 7 NAD+ => 8 Acetyl-CoA + AMP + 6 FADH2 + 7 H+ + 7 NADH + Diphosphate | cytosol | - | k141_47_67 | -
Long-Chain-Fatty-Acid Coenzyme A Ligase | ATP + CoA + Dodecanoate (n-C12:0) => AMP + Dodecanoyl-CoA (n-C12:0CoA) + Diphosphate | cytosol | - | k141_17_25 or k141_22_18 or k141_24_42 or k141_27_241 or k141_40_66 | -
3 hydroxyacyl CoA dehydrogenase  3 oxo  5Z  dodedecenyl CoA | S 3 hydroxy 5Z dodedecenyl CoA + NAD+ => 3 oxo 5Z dodedecenyl CoA + H+ + NADH | cytosol | - | k141_47_67 | -
Acetyl CoA C acyltransferase  cis dec 3 enoyl CoA  C101d3 | 3 oxo 5Z dodedecenyl CoA + CoA => Acetyl-CoA + 1-decanoyl-CoA | cytosol | - | - | -
Decenyl coa cis trans isomerization  cis dec 3 enoyl CoA | 1-decanoyl-CoA => Trans-Dec-2-enoyl-CoA + H+ | cytosol | - | k141_47_67 | -
3 hydroxyacyl CoA dehydrogenase  3 oxo  5Z  tetradecenyl CoA | 3-hydroxy-(5Z)-dodecenoyl-CoA + NAD+ => 3 oxo 5Z tetradecenyl CoA + H+ + NADH | cytosol | - | k141_47_67 | -
3 hydroxyacyl CoA dehydrogenase  3 oxo  5Z 8Z  tetradec dienyl CoA | S 3 hydroxy 5Z 8Z tetradecedienyl CoA + NAD+ => 3 oxo 5Z 8Z tetradec dienyl CoA + H+ + NADH | cytosol | - | k141_47_67 | -
Acetyl CoA C acyltransferase  cis cis dodedec 3 6 dienoyl CoA | 3 oxo 5Z 8Z tetradec dienyl CoA + CoA => Acetyl-CoA + Cis cis dodedec 3 6 dienoyl CoA | cytosol | - | - | -
Cis trans isomerization  cis trans isomerization  3Z 6Z dodec dienoyl CoA | Cis cis dodedec 3 6 dienoyl CoA => Trans cis dodedec 2 6 dienoyl CoA | cytosol | - | k141_47_67 | -
3 hydroxyacyl CoA dehydrogenase  3 oxo  6Z  dodedecenyl CoA | S 3 hydroxy 6Z dodedecenyl CoA + NAD+ => 3 oxo 6Z dodedecenyl CoA + H+ + NADH | cytosol | - | k141_47_67 | -
Acetyl CoA C acyltransferase  4 cis decenoyl CoA | 3 oxo 6Z dodedecenyl CoA + CoA => Acetyl-CoA + 4 cis decenoyl CoA | cytosol | - | - | -
3 hydroxyacyl CoA dehydrogenase  3 oxo  4Z  decenyl CoA | 3 Hydroxy 4Z decenoyl CoA + NAD+ => 3 oxo 4Z decenoyl CoA + H+ + NADH | cytosol | - | k141_47_67 | -
Palmitoyl Coenzyme A Hydrolase | H2O + Vaccenyl coenzyme A => CoA + H+ + Vaccenic acid | cytosol | - | k141_33_38 | -
Malonyl-CoA Decarboxylase cytoplasmic | H+ + Malonyl CoA => Acetyl-CoA + CO2 | cytosol | 4.1.1.9 | k141_38_7 and k141_38_8 | -
PLCD | H2O + Phosphatidyl 1D myo inositol => 1,2-Diacyl-sn-glycerol (dihexadecanoyl, n-C16:0) + H+ + 1D-myo-Inositol 1-phosphate | cytosol | - | - | -
Fatty acid CoA thioesterase  pentanoate | H2O + Pentanoyl-CoA => CoA + H+ + Pentanoate | cytosol | - | k141_33_38 | -
Fatty acid  CoA ligase  pentanoate | ATP + CoA + Pentanoate => AMP + Diphosphate + Pentanoyl-CoA | cytosol | - | - | -
Fatty acid CoA thioesterase  heptanoate | H2O + Heptanoyl-COA => CoA + H+ + Heptanoate | cytosol | - | k141_33_38 | -
Acyl-CoA synthetase (7:0) | ATP + CoA + Heptanoate => AMP + Heptanoyl-COA + Diphosphate | cytosol | - | k141_17_25 or k141_22_18 | -

Genes: k141_47_67, k141_13_30, k141_33_38, k141_17_25, k141_22_18, k141_24_42, k141_27_241, k141_40_66, k141_38_9, k141_32_27, k141_38_7, k141_38_8

Subsystem: Fatty Acid Metabolism